erythro-tetrahydrobiopterin biosynthesis I in an organism or community that the file does not name
Subsystem of bsubtilis (hollowjellyfish0405/GEM-Analysis-gapseq-AlphaGEM-Zebrafish), a genome-scale metabolic model of an organism or community that the file does not name. It holds 6 reactions and 2 genes.

1. GTP 7,8-8,9-dihydrolase (rxn00299_c0), EC 3.5.4.16
   H2O + GTP -> 2 H+ + Formate + 7,8-Dihydroneopterin 3'-triphosphate  (cytosol)
   Genes: sp_P19465_P19465

2. formamidopyrimidine nucleoside triphosphate amidohydrolase (rxn03419_c0), EC 3.5.4.16
   H2O + Formamidopyrimidine nucleoside triphosphate <-> H+ + Formate + 2,5-Diaminopyrimidine nucleoside triphosphate  (cytosol)
   Genes: sp_P19465_P19465

3. 2,5-Diaminopyrimidine nucleoside triphosphate mutase (rxn03421_c0), EC 3.5.4.16
   2,5-Diaminopyrimidine nucleoside triphosphate <-> 2,5-Diamino-6-(5'-triphosphoryl-3',4'-trihydroxy-2'-oxopentyl)- amino-4-oxopyrimidine  (cytosol)
   Genes: sp_P19465_P19465

4. 2-Amino-4-hydroxy-6-(erythro-1,2,3-trihydroxypropyl) dihydropteridine triphosphate hydrolase (rxn03174_c0), EC 3.5.4.16
   2,5-Diamino-6-(5'-triphosphoryl-3',4'-trihydroxy-2'-oxopentyl)- amino-4-oxopyrimidine -> H2O + 7,8-Dihydroneopterin 3'-triphosphate  (cytosol)
   Genes: sp_P19465_P19465

5. 2-amino-4-hydroxy-6-(erythro-1,2,3-trihydroxypropyl) dihydropteridine triphosphate lyase (rxn02986_c0), EC 4.2.3.12, 4.6.1.10
   7,8-Dihydroneopterin 3'-triphosphate <-> Triphosphate + 6-Pyruvoyltetrahydropterin  (cytosol)
   Genes: sp_O31676_O31676

6. GTP 8,9-hydrolase (rxn00302_c0), EC 3.5.4.16
   H2O + GTP -> H+ + Formamidopyrimidine nucleoside triphosphate  (cytosol)
   Genes: sp_P19465_P19465

Genes: sp_P19465_P19465, sp_O31676_O31676